Butanoate metabolism in Firmicutes bacterium CAG:341 (metagenomic species pangenome msp_0709)
Subsystem of Gut microbiome atlas model msp_0709, a genome-scale metabolic model of Firmicutes bacterium CAG:341 (metagenomic species pangenome msp_0709). It holds 8 reactions.
The model file names no subsystems; reactions are grouped by the subsystem or pathway that their identifiers have in BiGG, VMH, KEGG or MetaCyc, so a group may be only a fragment of its pathway.

- NAD + CoA + Butanal -> NADH + H+ + Butyryl-CoA in the cytosol. butyraldehyde:NAD+ oxidoreductase (CoA-acetylating) (EC 1.2.1.10, 1.2.1.57), no gene assigned.
- Acetate + Butyryl-CoA -> Acetyl-CoA + Butyrate in the cytosol. Butanoyl-CoA:acetate CoA-transferase (EC 2.8.3.8), no gene assigned.
- Acetyl-CoA + 4-Hydroxybutanoate <-> Acetate + 4-Hydroxybutyryl-CoA in the cytosol. acetyl-CoA: 4-hydroxybutanoate CoA transferase (EC 2.8.3.-), no gene assigned.
- 4-Hydroxybutyryl-CoA <-> H2O + 3-Butenoyl-CoA in the cytosol. 4-hydroxybutyryl-CoA dehydratase (EC 4.2.1.120), no gene assigned.
- 3-Butenoyl-CoA <-> Crotonyl-CoA in the cytosol. Vinylacetyl-CoA delta3-delta2-isomerase (EC 5.3.3.3), no gene assigned.
- NADH + H+ + 4-Oxobutanoate -> NAD + 4-Hydroxybutanoate in the cytosol. 4-Hydroxybutanoate:NAD+ oxidoreductase (EC 1.1.1.61), no gene assigned.
- NADH + H+ + Butanal -> NAD + n-Butanol in the cytosol. rxn02527 (EC 1.1.1.-), no gene assigned.
- NADPH + H+ + Butanal <-> NADP + n-Butanol in the cytosol. rxn02528 (EC 1.1.1.-), no gene assigned.